Organism: Homo sapiens
Category: Metabolic

## Steps
1. NADH + Dihydroxyacetone phosphate + Hydrogen Ion => NAD + Glycerol 3-phosphate; enzyme: Glycerol-3-phosphate dehydrogenase [NAD(+)], cytoplasmic (GPD1)
2. Isoheneicosanoyl-CoA + Glycerol 3-phosphate => Coenzyme A + LPA(i-21:0/0:0); enzyme: Glycerol-3-phosphate acyltransferase 1, mitochondrial (GPAM)
3. Isoheneicosanoyl-CoA + LPA(i-21:0/0:0) => Coenzyme A + PA(i-21:0/i-21:0); enzyme: 1-acyl-sn-glycerol-3-phosphate acyltransferase alpha (AGPAT1)
4. Water + PA(i-21:0/i-21:0) => DG(i-21:0/i-21:0/0:0) + Phosphate; enzyme: Phosphatidate phosphatase LPIN1 (LPIN1)
5. Anteisoheptadecanoyl-CoA + DG(i-21:0/i-21:0/0:0) => Coenzyme A + TG(i-21:0/i-21:0/a-17:0); enzyme: Diacylglycerol O-acyltransferase 1 (DGAT1)

## Linked pathways
Glycolysis via Dihydroxyacetone phosphate

## Proteins
Glycerol-3-phosphate acyltransferase 1, mitochondrial (GPAM, Q9HCL2); Glycerol-3-phosphate dehydrogenase [NAD(+)], cytoplasmic (GPD1, P21695); 1-acyl-sn-glycerol-3-phosphate acyltransferase alpha (AGPAT1, Q99943); Diacylglycerol O-acyltransferase 1 (DGAT1, O75907); Phosphatidate phosphatase LPIN1 (LPIN1, Q14693)

## Metabolites
Anteisoheptadecanoyl-CoA; Coenzyme A; DG(i-21:0/i-21:0/0:0); Dihydroxyacetone phosphate; Glycerol 3-phosphate; Hydrogen Ion; Isoheneicosanoyl-CoA; LPA(i-21:0/0:0); NAD; NADH; PA(i-21:0/i-21:0); Phosphate; TG(i-21:0/i-21:0/a-17:0); Water

## Description
A triglyceride (TG, triacylglycerol, TAG, or triacylglyceride) is an ester derived from glycerol and three fatty acids. Triglycerides are the main constituents of body fat in humans and other animals, as well as vegetable fat. They are also present in the blood to enable the bidirectional transference of adipose fat and blood glucose from the liver, and are a major component of human skin oils. (Wikipedia) De novo biosynthesis of triglycerides is also known as the phosphatidic acid pathway, and it is mainly associated with the liver and adipose tissue. All membrane-localized enzymes are coloured dark green in the image. First, dihydroxyacetone phosphate (or glycerone phosphate) from glycolysis is used by the cytosolic enzyme glycerol-3-phosphate dehydrogenase [NAD(+)] to synthesize sn-glycerol 3-phosphate. Second, the mitochondrial outer membrane enzyme glycerol-3-phosphate acyltransferase esterifies an acyl-group to the sn-1 position of sn-glycerol 3-phosphate to form 1-acyl-sn-glycerol 3-phosphate (lysophosphatidic acid or LPA). The next three steps are localized to the endoplasmic reticulum membrane. The enzyme 1-acyl-sn-glycerol-3-phosphate acyltransferase converts LPA into phosphatidic acid (1,2-diacyl-sn-glycerol 3-phosphate) by esterifying an acyl-group to the sn-2 position of the glycerol backbone. Next, magnesium-dependent phosphatidate phosphatase catalyzes the conversion of phosphatidic acid into diacylglycerol. Last, the enzyme diacylglycerol O-acyltransferase synthesizes triacylglycerol from diacylglycerol and a fatty acyl-CoA.

## References
PMID 18238778, PMID 21873652, PMID 16214399, PMID 8944226, PMID 24549054, PMID 7772607, PMID 14702039, PMID 17974005

Pathway: De Novo Triacylglycerol Biosynthesis TG(i-21:0/i-21:0/a-17:0) (SMP0041506, PW042410)